Transport, Outer Membrane Porin in an organism or community that the file does not name
Subsystem of 397_or_mb1_mdr_rdr_dp_mb2_lib_bz_fix (JorgeAEP/JorgeEspejel_MasterThesis), a genome-scale metabolic model of an organism or community that the file does not name. It holds 123 reactions and 20 genes.
The model file names no subsystems; reactions are grouped by the subsystem or pathway that their identifiers have in BiGG, VMH, KEGG or MetaCyc, so a group may be only a fragment of its pathway.

reaction | equation | compartment | EC | gene rule | PMID
3 hydroxyphenylacetic acid transport via diffusion extracellular to periplasm | 3 Hydroxyphenylacetic acid [extracellular space] <=> 3 Hydroxyphenylacetic acid [periplasm] | several | - | - | -
4 hydroxyphenylacetate transport via diffusion extracellular to periplasm | 4 Hydroxyphenylacetic acid C8H8O3 [extracellular space] <=> 4 Hydroxyphenylacetic acid C8H8O3 [periplasm] | several | - | - | -
Acetoacetate transport via diffusion (extracellular to periplasm) | Acetoacetate [extracellular space] <=> Acetoacetate [periplasm] | several | - | - | -
N-Acetyl-D-glucosamine transport via diffusion (extracellular to periplasm) | N-Acetyl-D-glucosamine [extracellular space] <=> N-Acetyl-D-glucosamine [periplasm] | several | - | - | -
Cisaconitat transport via diffusion extracellular to periplasm | Cis-Aconitate [extracellular space] <=> Cis-Aconitate [periplasm] | several | - | NHOLFE_04618 or NHOLFE_05559 | -
Acetate transport via diffusion (extracellular to periplasm) | Acetate [extracellular space] <=> Acetate [periplasm] | several | - | NHOLFE_05153 or NHOLFE_05689 | -
Adenine transport via diffusion (extracellular to periplasm) | Adenine [extracellular space] <=> Adenine [periplasm] | several | - | - | -
AEP transport via diffusion extracellular to periplasm | 2-Aminoethylphosphonate [extracellular space] <=> 2-Aminoethylphosphonate [periplasm] | several | - | - | -
Alpha-ketoglutarate transport via diffusion (extracellular to periplasm) | 2-Oxoglutarate [extracellular space] <=> 2-Oxoglutarate [periplasm] | several | - | - | -
D-alanyl-D-alanine (DalaDala) transport via diffusion (extracellular to periplasm) | D-Alanyl-D-alanine [extracellular space] <=> D-Alanyl-D-alanine [periplasm] | several | - | NHOLFE_06095 | -
Allantoin transport via diffusion (extracellular to periplasm) | Allantoin [extracellular space] <=> Allantoin [periplasm] | several | - | - | -
L-arginine transport via diffusion (extracellular to periplasm) | L-Arginine [extracellular space] <=> L-Arginine [periplasm] | several | - | NHOLFE_00425 | -
L-asparagine transport via diffusion (extracellular to periplasm) | L-Asparagine [extracellular space] <=> L-Asparagine [periplasm] | several | - | - | -
Arsenite transport via diffusion (extracellular to periplasm) | Arsenite [extracellular space] <=> Arsenite [periplasm] | several | - | - | -
L-aspartate transport via diffusion (extracellular to periplasm) | L-Aspartate [extracellular space] <=> L-Aspartate [periplasm] | several | - | - | -
Beta-alanine transport via diffusion (extracellular to periplasm) | Beta-Alanine [extracellular space] <=> Beta-Alanine [periplasm] | several | - | - | -
Butanesulfonate transport via diffusion (extracellular to periplasm) | Butanesulfonate [extracellular space] <=> Butanesulfonate [periplasm] | several | - | NHOLFE_01063 or NHOLFE_05153 or NHOLFE_05689 | -
Butyrate transport via diffusion (extracellular to periplasm) | Butyrate (n-C4:0) [extracellular space] <=> Butyrate (n-C4:0) [periplasm] | several | - | NHOLFE_05153 or NHOLFE_05689 | -
Calcium (Ca+2) transport via diffusion (extracellular to periplasm) | Calcium [extracellular space] <=> Calcium [periplasm] | several | 3.6.3.8 | NHOLFE_05153 or NHOLFE_05689 | -
Cadmium (Cd+2) transport via diffusion (extracellular to periplasm) | Cadmium [extracellular space] <=> Cadmium [periplasm] | several | - | NHOLFE_05153 or NHOLFE_05689 | -
L-Cysteinylglycine transport via diffusion (extracellular to periplasm) | Cys Gly [extracellular space] <=> Cys Gly [periplasm] | several | - | NHOLFE_06095 | -
Citrate transport via diffusion (extracellular to periplasm) | Citrate [extracellular space] <=> Citrate [periplasm] | several | - | NHOLFE_04618 or NHOLFE_05559 | -
Chloride (Cl-1) transport via diffusion (extracellular to periplasm) | Chloride [extracellular space] <=> Chloride [periplasm] | several | - | NHOLFE_05153 or NHOLFE_05689 | -
Chloramphenicol transport via diffusion (extracellular to periplasm) | Chloramphenicol [extracellular space] <=> Chloramphenicol [periplasm] | several | - | - | -
CO2 transport via diffusion (extracellular to periplasm) | CO2 [extracellular space] <=> CO2 [periplasm] | several | - | NHOLFE_05153 or NHOLFE_05689 (can also be spontaneous) | -
Cobalt (Co+2) transport via diffusion (extracellular to periplasm) | Co2+ [extracellular space] <=> Co2+ [periplasm] | several | - | NHOLFE_05153 or NHOLFE_05689 | -
L-carnitine transport via diffusion (extracellular to periplasm) | L-Carnitine [extracellular space] <=> L-Carnitine [periplasm] | several | - | - | -
Copper (Cu+2) transport via diffusion (extracellular to periplasm) | Copper [extracellular space] <=> Copper [periplasm] | several | - | NHOLFE_05153 or NHOLFE_05689 | -
Cyanide transport via diffusion (extracellular to periplasm) | Hydrogen cyanide [extracellular space] <=> Hydrogen cyanide [periplasm] | several | - | - | -
Cyanate transport via diffusion (extracellular to periplasm) | Cyanate [extracellular space] <=> Cyanate [periplasm] | several | - | - | -
Decanoate transport via diffusion (extracellular to periplasm) | Decanoate (n-C10:0) [extracellular space] <=> Decanoate (n-C10:0) [periplasm] | several | - | NHOLFE_02456 | -
Doxorubicin transport via diffusion (extracellular to periplasm) | Doxorubicin [extracellular space] <=> Doxorubicin [periplasm] | several | - | - | -
D-lactate transport via diffusion (extracellular to periplasm) | D-Lactate [extracellular space] <=> D-Lactate [periplasm] | several | - | - | -
Ethanolamine transport via diffusion (extracellular) | Ethanolamine [extracellular space] <=> Ethanolamine [periplasm] | several | - | - | -
Ethanesulfonate transport via diffusion (extracellular to periplasm) | Ethanesulfonate [extracellular space] <=> Ethanesulfonate [periplasm] | several | - | NHOLFE_01063 or NHOLFE_05153 or NHOLFE_05689 | -
Ethanol transport via diffusion (extracellular to periplasm) | Ethanol [extracellular space] <=> Ethanol [periplasm] | several | - | NHOLFE_05153 or NHOLFE_05689 | -
Iron (II) transport via diffusion (extracellular to periplasm) | Fe2+ [extracellular space] <=> Fe2+ [periplasm] | several | - | NHOLFE_01810 or NHOLFE_05153 or NHOLFE_05689 | -
Iron (III) transport via diffusion (extracellular to periplasm) | Iron (Fe3+) [extracellular space] <=> Iron (Fe3+) [periplasm] | several | - | NHOLFE_05153 or NHOLFE_05689 | -
Formate transport via diffusion (extracellular to periplasm) | Formate [extracellular space] <=> Formate [periplasm] | several | - | NHOLFE_05153 or NHOLFE_05689 | -
D-fructose transport via diffusion (extracellular to periplasm) | D-Fructose [extracellular space] <=> D-Fructose [periplasm] | several | - | NHOLFE_02033 or NHOLFE_02266 | -
Fumarate transport via diffusion (extracellular to periplasm) | Fumarate [extracellular space] <=> Fumarate [periplasm] | several | - | - | -
Fusidic acid transport via diffusion (extracellular to periplasm) | Fusidic acid [extracellular space] <=> Fusidic acid [periplasm] | several | - | - | -
Glycero-3-phosphocholine transport via diffusion (extracellular to periplasm) | Sn-Glycero-3-phosphocholine [extracellular space] <=> Sn-Glycero-3-phosphocholine [periplasm] | several | - | - | -
Glycero-3-phospho-1-inositol transport via diffusion (extracellular to periplasm) | Sn-Glycero-3-phospho-1-inositol [extracellular space] <=> Sn-Glycero-3-phospho-1-inositol [periplasm] | several | - | - | -
D-galactarte transport via diffusion (extracellular to periplasm) | D-Galactarate [extracellular space] <=> D-Galactarate [periplasm] | several | - | - | -
D-galacturonate transport via diffusion (extracellular to periplasm) | D-Galacturonate [extracellular space] <=> D-Galacturonate [periplasm] | several | - | NHOLFE_03308 or NHOLFE_05153 or NHOLFE_05689 | -
D-galactose transport via diffusion (extracellular to periplasm) | D-Galactose [extracellular space] <=> D-Galactose [periplasm] | several | - | - | -
D-gluconate transport via diffusion (extracellular to periplasm) | D-Gluconate [extracellular space] <=> D-Gluconate [periplasm] | several | - | NHOLFE_03308 | -
D-glucarate transport via diffusion (extracellular to periplasm) | D-Glucarate [extracellular space] <=> D-Glucarate [periplasm] | several | - | - | -
D-glucuronat transport via diffusion (extracellular to periplasm) | D-Glucuronate [extracellular space] <=> D-Glucuronate [periplasm] | several | - | NHOLFE_03308 or NHOLFE_05153 or NHOLFE_05689 | -
Glucose transport via diffusion (extracellular to periplasm) | D-Glucose [extracellular space] <=> D-Glucose [periplasm] | several | - | NHOLFE_02033 or NHOLFE_02266 | -
L-glutamine transport via diffusion (extracellular to periplasm) | L-Glutamine [extracellular space] <=> L-Glutamine [periplasm] | several | - | NHOLFE_06095 | -
L-glutamate transport via diffusion (extracellular to periplasm) | L-Glutamate [extracellular space] <=> L-Glutamate [periplasm] | several | - | NHOLFE_06095 | -
Glycerol-2-phosphate transport via diffusion (extracellular to periplasm) | Glycerol 2-phosphate [extracellular space] <=> Glycerol 2-phosphate [periplasm] | several | - | - | -
D-glycerate transport via diffusion (extracellular to periplasm) | (R)-Glycerate [extracellular space] <=> (R)-Glycerate [periplasm] | several | - | - | -
Glycolate transport via diffusion (extracellular to periplasm) | Glycolate [extracellular space] <=> Glycolate [periplasm] | several | - | - | -
Glycerol transport via diffusion (extracellular to periplasm) | Glycerol [extracellular space] <=> Glycerol [periplasm] | several | - | NHOLFE_02033 or NHOLFE_02266 or NHOLFE_05153 or NHOLFE_05689 | -
Glycine transport via diffusion (extracellular to periplasm) | Glycine [extracellular space] <=> Glycine [periplasm] | several | - | NHOLFE_06095 | -
Guanosine transport via diffusion (extracellular to periplasm) | Guanosine [extracellular space] <=> Guanosine [periplasm] | several | - | - | -
Hydrogen peroxide transport via diffusion (external) | Hydrogen peroxide [extracellular space] <=> Hydrogen peroxide [periplasm] | several | - | none (spontaneous) | -
H2O transport via diffusion (extracellular to periplasm) | H2O [extracellular space] <=> H2O [periplasm] | several | - | NHOLFE_03931 or NHOLFE_03932 or NHOLFE_05153 or NHOLFE_05688 or NHOLFE_05689 (can also be spontaneous) | -
Hydrogen transport via diffusion (extracellular to periplasm) | Hydrogen [extracellular space] <=> Hydrogen [periplasm] | several | - | NHOLFE_05153 or NHOLFE_05689 | -
3-hydroxycinnamic acid transport via diffusion (extracellular to periplasm) | 3-hydroxycinnamic acid [extracellular space] <=> 3-hydroxycinnamic acid [periplasm] | several | - | - | -
Mercury (Hg+2) transport via diffusion (extracellular to periplasm) | Mercury charged 2 [extracellular space] <=> Mercury charged 2 [periplasm] | several | - | - | -
L-histidine transport via diffusion (extracellular to periplasm) | L-Histidine [extracellular space] <=> L-Histidine [periplasm] | several | - | NHOLFE_01916 | -
L-homoserine transport via diffusion (extracellular to periplasm) | L-Homoserine [extracellular space] <=> L-Homoserine [periplasm] | several | - | - | -
3-(3-hydroxyphenyl)propionate transport via diffusion (extracellular to periplasm) | 3-(3-hydroxy-phenyl)propionate [extracellular space] <=> 3-(3-hydroxy-phenyl)propionate [periplasm] | several | - | - | -
Hexanoate transport via diffusion (extracellular to periplasm) | Hexanoate (n-C6:0) [extracellular space] <=> Hexanoate (n-C6:0) [periplasm] | several | - | NHOLFE_02456 | -
Hypoxanthine transport via diffusion (extracellular to periplasm) | Hypoxanthine [extracellular space] <=> Hypoxanthine [periplasm] | several | - | NHOLFE_05153 or NHOLFE_05689 | -
Proton transport via diffusion (extracellular to periplasm) | H+ [extracellular space] <=> H+ [periplasm] | several | - | NHOLFE_05153 or NHOLFE_05689 | -
Citrate transport via diffusion extracellular to periplasm | Isocitrate [extracellular space] <=> Isocitrate [periplasm] | several | - | NHOLFE_04618 or NHOLFE_05559 | -
L-isoleucine transport via diffusion (extracellular to periplasm) | L-Isoleucine [extracellular space] <=> L-Isoleucine [periplasm] | several | - | NHOLFE_05153 or NHOLFE_05689 | -
Indole transport via diffusion (extracellular to periplasm) | Indole [extracellular space] <=> Indole [periplasm] | several | - | - | -
Isethionate transport via diffusion (extracellular to periplasm) | Isethionic acid [extracellular space] <=> Isethionic acid [periplasm] | several | - | NHOLFE_01063 or NHOLFE_05153 or NHOLFE_05689 | -
Potassium transport via diffusion (extracellular to periplasm) | Potassium [extracellular space] <=> Potassium [periplasm] | several | - | NHOLFE_05153 or NHOLFE_05689 | -
L-alanyl-L-glutamate transport via diffusion (extracellular to periplasm) | L-alanine-L-glutamate [extracellular space] <=> L-alanine-L-glutamate [periplasm] | several | - | NHOLFE_06095 | -
L-leucine transport via diffusion (extracellular to periplasm) | L-Leucine [extracellular space] <=> L-Leucine [periplasm] | several | - | NHOLFE_05153 or NHOLFE_05689 | -
L-lysine transport via diffusion (extracellular to periplasm) | L-Lysine [extracellular space] <=> L-Lysine [periplasm] | several | - | NHOLFE_00425 or NHOLFE_05153 or NHOLFE_05689 | -
L-lactate transport via diffusion (extracellular to periplasm) | L-Lactate [extracellular space] <=> L-Lactate [periplasm] | several | - | - | -
Malate transport via diffusion (extracellular to periplasm) | L-Malate [extracellular space] <=> L-Malate [periplasm] | several | - | - | -
D-mannose transport via diffusion (extracellular to periplasm) | D-Mannose [extracellular space] <=> D-Mannose [periplasm] | several | - | - | -
Methanol transport via diffusion (extracellular to periplasm) | Methanol [extracellular space] <=> Methanol [periplasm] | several | - | NHOLFE_05153 or NHOLFE_05689 (can also be spontaneous) | -
Magnesium (Mg+2) transport via diffusion (extracellular to periplasm) | Magnesium [extracellular space] <=> Magnesium [periplasm] | several | - | NHOLFE_05109 or NHOLFE_05153 or NHOLFE_05689 | -
Manganese (Mn+2) transport via diffusion (extracellular to periplasm) | Manganese [extracellular space] <=> Manganese [periplasm] | several | - | NHOLFE_05153 or NHOLFE_05689 | -
Molybdate transport via diffusion (extracellular to periplasm) | Molybdate [extracellular space] <=> Molybdate [periplasm] | several | - | NHOLFE_05153 or NHOLFE_05689 | -
Methanesulfonate transport via diffusion (extracellular to periplasm) | Methanesulfonate [extracellular space] <=> Methanesulfonate [periplasm] | several | - | NHOLFE_01063 or NHOLFE_05153 or NHOLFE_05689 | -
Nicotinic acid transport via diffusion (extracellular to periplasm) | Nicotinate [extracellular space] <=> Nicotinate [periplasm] | several | - | - | -
Sodium transport via diffusion (extracellular to periplasm) | Sodium [extracellular space] <=> Sodium [periplasm] | several | - | NHOLFE_05153 or NHOLFE_05689 | -
Ammonia transport via diffusion (extracellular to periplasm) | Ammonium [extracellular space] <=> Ammonium [periplasm] | several | - | NHOLFE_05153 or NHOLFE_05689 (can also be spontaneous) | -
Nickel transport via diffusion (extracellular to periplasm) | Nickel [extracellular space] <=> Nickel [periplasm] | several | - | NHOLFE_05153 or NHOLFE_05689 | -
NMN transport via diffusion (extracellular to periplasm) | NMN [extracellular space] <=> NMN [periplasm] | several | - | - | -
Nitrite transport via diffusion (extracellular to periplasm) | Nitrite [extracellular space] <=> Nitrite [periplasm] | several | - | NHOLFE_05153 or NHOLFE_05689 | -
Nitrate transport via diffusion (extracellular to periplasm) | Nitrate [extracellular space] <=> Nitrate [periplasm] | several | - | NHOLFE_05153 or NHOLFE_05689 | -
Oxygen transport via diffusion (extracellular to periplasm) | O2 [extracellular space] <=> O2 [periplasm] | several | - | none (spontaneous) | -
Oxaloacetate transport via diffusion extracellular to periplasm | Oxaloacetate [extracellular space] <=> Oxaloacetate [periplasm] | several | 5.3.2.2 | - | -
Octanoate transport via diffusion (extracellular to periplasm) | Octanoate (n-C8:0) [extracellular space] <=> Octanoate (n-C8:0) [periplasm] | several | - | NHOLFE_02456 | -
Orotate transport via diffusion (extracellular to periplasm) | Orotate [extracellular space] <=> Orotate [periplasm] | several | - | - | -
Phenethylamine transport via diffusion (extracellular to periplasm) | Phenethylamine [extracellular space] <=> Phenethylamine [periplasm] | several | - | - | -
Phosphate transport via diffusion (extracellular to periplasm) | Phosphate [extracellular space] <=> Phosphate [periplasm] | several | - | NHOLFE_05153 or NHOLFE_05480 or NHOLFE_05689 | -
Pantothenate transport via diffusion (extracellular to periplasm) | (R)-Pantothenate [extracellular space] <=> (R)-Pantothenate [periplasm] | several | - | - | -
Propionate transport via diffusion | Propionate (n-C3:0) [extracellular space] <=> Propionate (n-C3:0) [periplasm] | several | - | NHOLFE_05153 or NHOLFE_05689 | -
L-Prolinylglycine transport via diffusion (extracellular to periplasm) | L-Prolinylglycine [extracellular space] <=> L-Prolinylglycine [periplasm] | several | - | NHOLFE_06095 | -
L-proline transport via diffusion (extracellular to periplasm) | L-Proline [extracellular space] <=> L-Proline [periplasm] | several | - | NHOLFE_03371 | -
Putrescine transport via diffusion (extracellular to periplasm) | Putrescine [extracellular space] <=> Putrescine [periplasm] | several | - | - | -
Pyruvate transport via diffusion (extracellular to periplasm) | Pyruvate [extracellular space] <=> Pyruvate [periplasm] | several | - | NHOLFE_05153 or NHOLFE_05689 | -
Ribose transport via diffusion (extracellular to periplasm) | D-Ribose [extracellular space] <=> D-Ribose [periplasm] | several | - | - | -
Selenate transport via diffusion (extracellular to periplasm) | Selenate [extracellular space] <=> Selenate [periplasm] | several | - | - | -
Shikimate transport via diffusion (extracellular to periplasm) | Shikimate [extracellular space] <=> Shikimate [periplasm] | several | - | - | -
Sulfite transport via diffusion (extracellular to periplasm) | Sulfite [extracellular space] <=> Sulfite [periplasm] | several | - | NHOLFE_05153 or NHOLFE_05689 | -
Sulfate transport via diffusion (extracellular to periplasm) | Sulfate [extracellular space] <=> Sulfate [periplasm] | several | - | NHOLFE_05153 or NHOLFE_05689 | -
Succinate transport via diffusion (extracellular to periplasm) | Succinate [extracellular space] <=> Succinate [periplasm] | several | - | - | -
Sucrose transport transport via diffusion (extracellular to periplasm) | Sucrose [extracellular space] <=> Sucrose [periplasm] | several | - | - | -
Sulfoaceate transport via diffusion (extracellular to periplasm) | Sulfoacetate [extracellular space] <=> Sulfoacetate [periplasm] | several | - | NHOLFE_01063 or NHOLFE_05153 or NHOLFE_05689 | -
Taurine transport via diffusion (extracellular to periplasm) | Taurine [extracellular space] <=> Taurine [periplasm] | several | - | NHOLFE_01063 or NHOLFE_05153 or NHOLFE_05689 | -
Thiocyanate transport via diffusion (extracellular to periplasm) | Thiocyanate [extracellular space] <=> Thiocyanate [periplasm] | several | - | - | -
Thymine transport via diffusion (extracellular to periplasm) | Thymine [extracellular space] <=> Thymine [periplasm] | several | - | - | -
Trehalose transport via diffusion (extracellular to periplasm) | Trehalose [extracellular space] <=> Trehalose [periplasm] | several | - | - | -
Thiosulfate transport via diffusion (extracellular to periplasm) | Thiosulfate [extracellular space] <=> Thiosulfate [periplasm] | several | - | NHOLFE_05153 or NHOLFE_05689 | -
Tetracycline transport via diffusion (extracellular to periplasm) | Tetracycline [extracellular space] <=> Tetracycline [periplasm] | several | - | - | -
L-tyrosine transport via diffusion (extracellular to periplasm) | L-Tyrosine [extracellular space] <=> L-Tyrosine [periplasm] | several | - | NHOLFE_01758 | -
Uracil transport via diffusion (extracellular to periplasm) | Uracil [extracellular space] <=> Uracil [periplasm] | several | - | - | -
L-valine transport via diffusion (extracellular to periplasm) | L-Valine [extracellular space] <=> L-Valine [periplasm] | several | - | NHOLFE_05153 or NHOLFE_05689 | -
Zinc (Zn+2) transport via diffusion (extracellular to periplasm) | Zinc [extracellular space] <=> Zinc [periplasm] | several | - | NHOLFE_05153 or NHOLFE_05689 | -

Genes: NHOLFE_04618, NHOLFE_05559, NHOLFE_05153, NHOLFE_05689, NHOLFE_06095, NHOLFE_00425, NHOLFE_01063, NHOLFE_02456, NHOLFE_01810, NHOLFE_02033, NHOLFE_02266, NHOLFE_03308, NHOLFE_03931, NHOLFE_03932, NHOLFE_05688, NHOLFE_01916, NHOLFE_05109, NHOLFE_05480, NHOLFE_03371, NHOLFE_01758